One subsystem of leu_ana (SBRG/MetPath), a genome-scale metabolic model of Escherichia coli str. K-12 substr. MG1655: 270 reactions and 7 genes (part 1 of 2).

- (R)-Propane-1,2-diol [extracellular space] <=> (R)-Propane-1,2-diol [periplasm]. (R)-Propane-1,2-diol transport via diffusion (extracellular to periplasm), encoded by phoE or ompF or ompN or ompC.
- (S)-Propane-1,2-diol [extracellular space] <=> (S)-Propane-1,2-diol [periplasm]. (S)-Propane-1,2-diol transport via diffusion (extracellular to periplasm), encoded by phoE or ompF or ompN or ompC.
- 2',3'-Cyclic AMP [extracellular space] <=> 2',3'-Cyclic AMP [periplasm]. 23cAMP transport via diffusion (extracellular to periplasm), encoded by phoE or ompF or ompN or ompC.
- 2',3'-Cyclic CMP [extracellular space] <=> 2',3'-Cyclic CMP [periplasm]. 23cCMP transport via diffusion (extracellular to periplasm), encoded by phoE or ompF or ompN or ompC.
- 2',3'-Cyclic GMP [extracellular space] <=> 2',3'-Cyclic GMP [periplasm]. 23cGMP transport via diffusion (extracellular to periplasm), encoded by phoE or ompF or ompN or ompC.
- 2',3'-Cyclic UMP [extracellular space] <=> 2',3'-Cyclic UMP [periplasm]. 23cUMP transport via diffusion (extracellular to periplasm), encoded by phoE or ompF or ompN or ompC.
- 2,3-diaminopropionate [extracellular space] <=> 2,3-diaminopropionate [periplasm]. 2,3-diaminopropionate transport via diffusion, encoded by phoE or ompF or ompN or ompC.
- Meso-2,6-Diaminoheptanedioate [extracellular space] <=> Meso-2,6-Diaminoheptanedioate [periplasm]. Meso-2,6-Diaminoheptanedioate transport via diffusion (extracellular to periplasm), encoded by phoE or ompF or ompN or ompC.
- 3,4-Dihydroxyphenylacetaldehyde [extracellular space] <=> 3,4-Dihydroxyphenylacetaldehyde [periplasm]. Dihydroxyphenylacetaldehyde transport via diffusion (extracellular to periplasm), encoded by phoE or ompF or ompN or ompC.
- 3'-AMP [extracellular space] <=> 3'-AMP [periplasm]. 3AMP transport via diffusion (extracellular to periplasm), encoded by phoE or ompF or ompN or ompC.
- 3'-cmp [extracellular space] <=> 3'-cmp [periplasm]. 3CMP transport via diffusion (extracellular to periplasm), encoded by phoE or ompF or ompN or ompC.
- 3'-GMP [extracellular space] <=> 3'-GMP [periplasm]. 3GMP transport via diffusion (extracellular to periplasm), encoded by ompF or ompN or ompC or phoE.
- 3-Hydroxypropanoate [extracellular space] <=> 3-Hydroxypropanoate [periplasm]. 3-hydroxypropionate transport via diffusion (extracellular to periplasm), encoded by ompN or ompF or ompC or phoE.
- L-alanine-D-glutamate-meso-2,6-diaminoheptanedioate [extracellular space] <=> L-alanine-D-glutamate-meso-2,6-diaminoheptanedioate [periplasm]. LalaDgluMdap (tripeptide) transport via diffusion (extracellular to periplasm), encoded by phoE or ompF or ompN or ompC.
- 3'-UMP [extracellular space] <=> 3'-UMP [periplasm]. 3UMP transport via diffusion (extracellular to periplasm), encoded by phoE or ompF or ompN or ompC.
- 4-Hydroxyphenylacetaldehyde [extracellular space] <=> 4-Hydroxyphenylacetaldehyde [periplasm]. 4-hydroxyphenylacetaldehyde transport via diffusion (extracellular to periplasm), encoded by phoE or ompF or ompN or ompC.
- L-alanine-D-glutamate-meso-2,6-diaminoheptanedioate-D-alanine [extracellular space] <=> L-alanine-D-glutamate-meso-2,6-diaminoheptanedioate-D-alanine [periplasm]. LalaDgluMdapDala (pentapeptide) transport via diffusion (extracellular to periplasm), encoded by phoE or ompF or ompN or ompC.
- 5-Dehydro-D-gluconate [extracellular space] <=> 5-Dehydro-D-gluconate [periplasm]. 5-Dehydro-D-gluconate transport via diffusion (extracellular to periplasm), encoded by phoE or ompF or ompC or ompN.
- 5-Methylthio-D-ribose [extracellular space] <=> 5-Methylthio-D-ribose [periplasm]. 5-Methylthio-D-ribose transport via proton diffusion (extracellular to periplasm), encoded by ompN or ompF or ompC or phoE.
- 4-Aminobutanoate [extracellular space] <=> 4-Aminobutanoate [periplasm]. 4-aminobutyrate transport via diffusion (extracellular to periplasm), encoded by phoE or ompF or ompN or ompC.
- Acetoacetate [extracellular space] <=> Acetoacetate [periplasm]. Acetoacetate transport via diffusion (extracellular to periplasm), encoded by phoE or ompF or ompN or ompC.
- Acetaldehyde [extracellular space] <=> Acetaldehyde [periplasm]. Acetaldehyde transport via diffusion (extracellular to periplasm), encoded by phoE or ompF or ompN or ompC.
- N-Acetyl-D-galactosamine 1-phosphate [extracellular space] <=> N-Acetyl-D-galactosamine 1-phosphate [periplasm]. N-acetyl-D-galactosamine 1-phosphate transport via diffusion (extracellular to periplasm), encoded by phoE or ompF or ompN or ompC.
- N-Acetyl-D-galactosamine [extracellular space] <=> N-Acetyl-D-galactosamine [periplasm]. N-acetyl-D-galactosamine transport via diffusion (extracellular to periplasm), encoded by phoE or ompF or ompN or ompC.
- N-Acetyl-D-glucosamine 1-phosphate [extracellular space] <=> N-Acetyl-D-glucosamine 1-phosphate [periplasm]. N-acetyl-D-glucosamine 1-phosphate transport via diffusion (extracellular to periplasm), encoded by phoE or ompF or ompN or ompC.
- N-Acetyl-D-glucosamine [extracellular space] <=> N-Acetyl-D-glucosamine [periplasm]. N-Acetyl-D-glucosamine transport via diffusion (extracellular to periplasm), encoded by phoE or ompF or ompN or ompC.
- N-Acetyl-D-mannosamine [extracellular space] <=> N-Acetyl-D-mannosamine [periplasm]. N-acetyl-D-mannosamine transport via diffusion (extracellular to periplasm), encoded by phoE or ompF or ompN or ompC.
- N-Acetylmuramate [extracellular space] => N-Acetylmuramate [periplasm]. N-acetylmuramate transport via diffusion (extracellular to periplasm), encoded by phoE or ompF or ompN or ompC.
- O-Acetyl-L-serine [extracellular space] <=> O-Acetyl-L-serine [periplasm]. O-Acetyl-L-serine transport via diffusion (extracellular to periplasm), encoded by ompN or ompC or phoE or ompF.
- Acetate [extracellular space] <=> Acetate [periplasm]. Acetate transport via diffusion (extracellular to periplasm), encoded by phoE or ompF or ompN or ompC.
- Adenine [extracellular space] <=> Adenine [periplasm]. Adenine transport via diffusion (extracellular to periplasm), encoded by phoE or ompF or ompN or ompC.
- Agmatine [extracellular space] <=> Agmatine [periplasm]. Agmatine transport via diffusion (extracellular to periplasm), encoded by phoE or ompF or ompN or ompC.
- 2-Oxoglutarate [extracellular space] <=> 2-Oxoglutarate [periplasm]. Alpha-ketoglutarate transport via diffusion (extracellular to periplasm), encoded by phoE or ompF or ompN or ompC.
- D-Alanyl-D-alanine [extracellular space] <=> D-Alanyl-D-alanine [periplasm]. D-alanyl-D-alanine (DalaDala) transport via diffusion (extracellular to periplasm), encoded by phoE or ompF or ompN or ompC.
- L-Alanine [extracellular space] <=> L-Alanine [periplasm]. L-alanine transport via diffusion (extracellular to periplasm), encoded by phoE or ompF or ompN or ompC.
- Allantoin [extracellular space] <=> Allantoin [periplasm]. Allantoin transport via diffusion (extracellular to periplasm), encoded by phoE or ompF or ompN or ompC.
- D-Allose [extracellular space] <=> D-Allose [periplasm]. Allose transport via diffusion (extracellular to periplasm), encoded by phoE or ompF or ompN or ompC.
- AMP [extracellular space] <=> AMP [periplasm]. AMP transport via diffusion (extracellular to periplasm), encoded by ompC or ompF or ompN or phoE.
- N-Acetyl-D-glucosamine(anhydrous)N-Acetylmuramic acid [extracellular space] <=> N-Acetyl-D-glucosamine(anhydrous)N-Acetylmuramic acid [periplasm]. GlcNAc-anhMurNAc transport via diffusion (extracellular to periplasm), encoded by phoE or ompF or ompN or ompC.
- Arbutin [extracellular space] => Arbutin [periplasm]. Arbutin transport via diffusion (extracellular to periplasm), encoded by ompC or ompN or phoE or ompF.
- L-Arabinose [extracellular space] <=> L-Arabinose [periplasm]. L-arabinose transport via diffusion (extracellular to periplasm), encoded by phoE or ompF or ompN or ompC.
- L-Arginine [extracellular space] <=> L-Arginine [periplasm]. L-arginine transport via diffusion (extracellular to periplasm), encoded by phoE or ompF or ompN or ompC.
- L-Ascorbate [extracellular space] <=> L-Ascorbate [periplasm]. L-ascorbate transport via diffusion (extracellular to periplasm), encoded by phoE or ompF or ompN or ompC.
- L-Asparagine [extracellular space] <=> L-Asparagine [periplasm]. L-asparagine transport via diffusion (extracellular to periplasm), encoded by phoE or ompF or ompN or ompC.
- Arsenite [extracellular space] <=> Arsenite [periplasm]. Arsenite transport via diffusion (extracellular to periplasm), encoded by phoE or ompF or ompN or ompC.
- L-Aspartate [extracellular space] <=> L-Aspartate [periplasm]. L-aspartate transport via diffusion (extracellular to periplasm), encoded by phoE or ompF or ompN or ompC.
- Beta-Alanine [extracellular space] <=> Beta-Alanine [periplasm]. Beta-alanine transport via diffusion (extracellular to periplasm), encoded by phoE or ompF or ompN or ompC.
- Biotin [extracellular space] <=> Biotin [periplasm]. Biotin transport via diffusion (extracellular to periplasm), encoded by ompC or ompN or phoE or ompF.
- Butanesulfonate [extracellular space] <=> Butanesulfonate [periplasm]. Butanesulfonate transport via diffusion (extracellular to periplasm), encoded by phoE or ompF or ompN or ompC.
- Butyrate (n-C4:0) [extracellular space] <=> Butyrate (n-C4:0) [periplasm]. Butyrate transport via diffusion (extracellular to periplasm), encoded by phoE or ompF or ompN or ompC.
- Calcium [extracellular space] <=> Calcium [periplasm]. Calcium (Ca+2) transport via diffusion (extracellular to periplasm) (EC 3.6.3.8), encoded by phoE or ompF or ompN or ompC.
- Cadmium [extracellular space] <=> Cadmium [periplasm]. Cadmium (Cd+2) transport via diffusion (extracellular to periplasm), encoded by phoE or ompF or ompN or ompC.
- Cys-Gly [extracellular space] <=> Cys-Gly [periplasm]. L-Cysteinylglycine transport via diffusion (extracellular to periplasm), encoded by phoE or ompF or ompN or ompC.
- Choline [extracellular space] <=> Choline [periplasm]. Choline transport via diffusion (extracellular to periplasm), encoded by phoE or ompF or ompN or ompC.
- N,N'-diacetylchitobiose [extracellular space] <=> N,N'-diacetylchitobiose [periplasm]. Chitobiose transport via diffusion (extracellular to periplasm), encoded by ompC or ompF or ompN or phoE.
- Citrate [extracellular space] <=> Citrate [periplasm]. Citrate transport via diffusion (extracellular to periplasm), encoded by phoE or ompF or ompN or ompC.
- Chloride [extracellular space] <=> Chloride [periplasm]. Chloride (Cl-1) transport via diffusion (extracellular to periplasm), encoded by phoE or ompF or ompN or ompC.
- CMP [extracellular space] <=> CMP [periplasm]. CMP transport via diffusion (extracellular to periplasm), encoded by phoE or ompF or ompN or ompC.
- Chloramphenicol [extracellular space] <=> Chloramphenicol [periplasm]. Chloramphenicol transport via diffusion (extracellular to periplasm), encoded by ompN or ompC or ompF or phoE.
- CO2 [extracellular space] <=> CO2 [periplasm]. CO2 transport via diffusion (extracellular to periplasm), encoded by phoE or ompF or ompN or ompC.
- Co2+ [extracellular space] <=> Co2+ [periplasm]. Cobalt (Co+2) transport via diffusion (extracellular to periplasm), encoded by phoE or ompF or ompN or ompC.
- D-Carnitine [extracellular space] <=> D-Carnitine [periplasm]. D-carnitine transport via diffusion (extracellular to periplasm), encoded by ompN or ompC or ompF or phoE.
- L-Carnitine [extracellular space] <=> L-Carnitine [periplasm]. L-carnitine transport via diffusion (extracellular to periplasm), encoded by phoE or ompF or ompN or ompC.
- Cytosine [extracellular space] <=> Cytosine [periplasm]. Cytosine transport via diffusion (extracellular to periplasm), encoded by phoE or ompF or ompN or ompC.
- Cu2+ [extracellular space] <=> Cu2+ [periplasm]. Copper (Cu+2) transport via diffusion (extracellular to periplasm), encoded by ompC or phoE or ompF or ompN.
- Cu+ [extracellular space] <=> Cu+ [periplasm]. Copper (Cu+1) transport via diffusion (extracellular to periplasm), encoded by phoE or ompF or ompN or ompC.
- Hydrogen cyanide [extracellular space] <=> Hydrogen cyanide [periplasm]. Cyanide transport via diffusion (extracellular to periplasm), encoded by phoE or ompF or ompN or ompC.
- Cyanate [extracellular space] <=> Cyanate [periplasm]. Cyanate transport via diffusion (extracellular to periplasm), encoded by phoE or ompF or ompN or ompC.
- D-Cysteine [extracellular space] <=> D-Cysteine [periplasm]. D-cysteine transport via diffusion (extracellular to periplasm), encoded by phoE or ompF or ompN or ompC.
- L-Cysteine [extracellular space] <=> L-Cysteine [periplasm]. L-cysteine transport via diffusion (extracellular to periplasm), encoded by phoE or ompF or ompN or ompC.
- Cytidine [extracellular space] <=> Cytidine [periplasm]. Cytidine transport via diffusion (extracellular to periplasm), encoded by phoE or ompF or ompN or ompC.
- D-Lactate [extracellular space] <=> D-Lactate [periplasm]. D-lactate transport via diffusion (extracellular to periplasm), encoded by phoE or ompF or ompN or ompC.
- D-Alanine [extracellular space] <=> D-Alanine [periplasm]. D-Alanine transport via diffusion (extracellular to periplasm), encoded by phoE or ompF or ompN or ompC.
- DAMP [extracellular space] <=> DAMP [periplasm]. DAMP transport via diffusion (extracellular to periplasm), encoded by phoE or ompF or ompN or ompC.
- 1,5-Diaminopentane [extracellular space] <=> 1,5-Diaminopentane [periplasm]. 1,5-Diaminopentane transport via diffusion (extracellular to periplasm), encoded by phoE or ompF or ompN or ompC.
- Decanoate (n-C10:0) [extracellular space] <=> Decanoate (n-C10:0) [periplasm]. Decanoate transport via diffusion (extracellular to periplasm), encoded by phoE or ompF or ompN or ompC.
- DCMP [extracellular space] <=> DCMP [periplasm]. DCMP transport via diffusion (extracellular to periplasm), encoded by phoE or ompF or ompN or ompC.
- 2-Dehydro-3-deoxy-D-gluconate [extracellular space] <=> 2-Dehydro-3-deoxy-D-gluconate [periplasm]. 2-dehydro-3-deoxy-D-gluconate transport via diffusion (extracellular to periplasm), encoded by ompF or ompN or ompC or phoE.
- DGMP [extracellular space] <=> DGMP [periplasm]. DGMP transport via diffusion (extracellular to periplasm), encoded by phoE or ompF or ompN or ompC.
- Deoxyguanosine [extracellular space] <=> Deoxyguanosine [periplasm]. Deoxyguanosine transport via diffusion (extracellular to periplasm), encoded by phoE or ompF or ompN or ompC.
- Dihydroxyacetone [extracellular space] <=> Dihydroxyacetone [periplasm]. Dihydroxyacetone transport via diffusion (extracellular to periplasm), encoded by phoE or ompF or ompN or ompC.
- DIMP [extracellular space] <=> DIMP [periplasm]. DIMP transport via diffusion (extracellular to periplasm), encoded by phoE or ompF or ompN or ompC.
- Deoxyinosine [extracellular space] <=> Deoxyinosine [periplasm]. Deoxyinosine transport via diffusion (extracellular to periplasm), encoded by phoE or ompF or ompN or ompC.
- Dimethyl sulfoxide [extracellular space] <=> Dimethyl sulfoxide [periplasm]. Dimethyl sulfoxide transport via diffusion (extracellular to periplasm), encoded by phoE or ompF or ompN or ompC.
- Dimethyl sulfide [extracellular space] <=> Dimethyl sulfide [periplasm]. Dimethyl sulfide transport via diffusion (extracellular to periplasm), encoded by phoE or ompF or ompN or ompC.
- Dopamine [extracellular space] <=> Dopamine [periplasm]. Dopamine transport via diffusion (extracellular to periplasm), encoded by phoE or ompF or ompN or ompC.
- Doxorubicin [extracellular space] <=> Doxorubicin [periplasm]. Doxorubicin transport via diffusion (extracellular to periplasm), encoded by ompN or ompC or ompF or phoE.
- D-Serine [extracellular space] <=> D-Serine [periplasm]. D-serine transport via diffusion (extracellular to periplasm), encoded by phoE or ompF or ompN or ompC.
- DTMP [extracellular space] <=> DTMP [periplasm]. DTMP transport via diffusion (extracellular to periplasm), encoded by phoE or ompF or ompN or ompC.
- DUMP [extracellular space] <=> DUMP [periplasm]. DUMP transport via diffusion (extracellular to periplasm), encoded by phoE or ompF or ompN or ompC.
- Ethanolamine [extracellular space] <=> Ethanolamine [periplasm]. Ethanolamine transport via diffusion (extracellular), encoded by phoE or ompF or ompN or ompC.
- Ethanesulfonate [extracellular space] <=> Ethanesulfonate [periplasm]. Ethanesulfonate transport via diffusion (extracellular to periplasm), encoded by phoE or ompF or ompN or ompC.
- Ethanol [extracellular space] <=> Ethanol [periplasm]. Ethanol transport via diffusion (extracellular to periplasm), encoded by phoE or ompF or ompN or ompC.
- D-Fructose 6-phosphate [extracellular space] <=> D-Fructose 6-phosphate [periplasm]. Fructose 6-phosphate transport via diffusion (extracellular to periplasm), encoded by phoE or ompF or ompN or ompC.
- Formaldehyde [extracellular space] <=> Formaldehyde [periplasm]. Formaldehyde transport via diffusion (extracellular to periplasm), encoded by phoE or ompF or ompN or ompC.
- Fe2+ [extracellular space] <=> Fe2+ [periplasm]. Iron (II) transport via diffusion (extracellular to periplasm), encoded by phoE or ompF or ompN or ompC.
- Fe3+ [extracellular space] <=> Fe3+ [periplasm]. Iron (III) transport via diffusion (extracellular to periplasm), encoded by phoE or ompF or ompN or ompC.
- Formate [extracellular space] <=> Formate [periplasm]. Formate transport via diffusion (extracellular to periplasm), encoded by phoE or ompF or ompN or ompC.
- Fructoselysine [extracellular space] <=> Fructoselysine [periplasm]. Fructoselysine transporter via diffusion (extracellular), encoded by phoE or ompF or ompN or ompC.
- D-Fructuronate [extracellular space] <=> D-Fructuronate [periplasm]. D-fructuronate transport via diffusion (extracellular), encoded by phoE or ompF or ompN or ompC.
- D-Fructose [extracellular space] <=> D-Fructose [periplasm]. D-fructose transport via diffusion (extracellular to periplasm), encoded by phoE or ompF or ompN or ompC.
- L-Fucose [extracellular space] <=> L-Fucose [periplasm]. L-fucose transport via diffusion (extracellular to periplasm), encoded by phoE or ompF or ompN or ompC.
- Fumarate [extracellular space] <=> Fumarate [periplasm]. Fumarate transport via diffusion (extracellular to periplasm), encoded by phoE or ompF or ompN or ompC.
- Fusidic acid [extracellular space] <=> Fusidic acid [periplasm]. Fusidic acid transport via diffusion (extracellular to periplasm), encoded by ompN or ompC or ompF or phoE.
- D-Glucose 1-phosphate [extracellular space] <=> D-Glucose 1-phosphate [periplasm]. D-glucose 1-phosphate transport via diffusion, encoded by phoE or ompF or ompN or ompC.
- Sn-Glycero-3-phosphocholine [extracellular space] <=> Sn-Glycero-3-phosphocholine [periplasm]. Glycero-3-phosphocholine transport via diffusion (extracellular to periplasm), encoded by phoE or ompF or ompN or ompC.
- Sn-Glycero-3-phosphoethanolamine [extracellular space] <=> Sn-Glycero-3-phosphoethanolamine [periplasm]. Glycero-3-phosphoethanolamine transport via diffusion (extracellular to periplasm), encoded by ompF or ompN or ompC or phoE.
- Glycerophosphoglycerol [extracellular space] <=> Glycerophosphoglycerol [periplasm]. Glycerophoglycerol transport via diffusion (extracellular to periplasm), encoded by phoE or ompF or ompN or ompC.
- Sn-Glycero-3-phospho-1-inositol [extracellular space] <=> Sn-Glycero-3-phospho-1-inositol [periplasm]. Glycero-3-phospho-1-inositol transport via diffusion (extracellular to periplasm), encoded by phoE or ompF or ompN or ompC.
- Glycerophosphoserine [extracellular space] <=> Glycerophosphoserine [periplasm]. Glycerophosphserine transport via diffusion (extracellular to periplasm), encoded by phoE or ompF or ompN or ompC.
- D-Glucose 6-phosphate [extracellular space] <=> D-Glucose 6-phosphate [periplasm]. Glucose 6-phosphate transport via diffusion (extracellular to periplasm), encoded by phoE or ompF or ompN or ompC.
- Alpha-D-Galactose 1-phosphate [extracellular space] <=> Alpha-D-Galactose 1-phosphate [periplasm]. D-galactose 1-phosphate transport via diffusion (extracellular to periplasm), encoded by phoE or ompF or ompN or ompC.
- Beta D-Galactose [extracellular space] <=> Beta D-Galactose [periplasm]. Beta D-galactose transport via diffusion (extracellular to periplasm), encoded by phoE or ompF or ompN or ompC.
- L-Galactonate [extracellular space] <=> L-Galactonate [periplasm]. L-galactonate transport via diffusion (extracellular to periplasm), encoded by ompC or ompN or ompF or phoE.
- D-Galactonate [extracellular space] <=> D-Galactonate [periplasm]. D-galactonate transport via diffusion (extracellular to periplasm), encoded by phoE or ompF or ompN or ompC.
- D-Galactarate [extracellular space] <=> D-Galactarate [periplasm]. D-galactarte transport via diffusion (extracellular to periplasm), encoded by phoE or ompF or ompN or ompC.
- Galactitol [extracellular space] <=> Galactitol [periplasm]. Galactitol transport via diffusion (extracellular to periplasm), encoded by phoE or ompF or ompN or ompC.
- D-Galacturonate [extracellular space] <=> D-Galacturonate [periplasm]. D-galacturonate transport via diffusion (extracellular to periplasm), encoded by phoE or ompF or ompN or ompC.
- D-Galactose [extracellular space] <=> D-Galactose [periplasm]. D-galactose transport via diffusion (extracellular to periplasm), encoded by phoE or ompF or ompN or ompC.
- D-Glucosamine 6-phosphate [extracellular space] <=> D-Glucosamine 6-phosphate [periplasm]. D-glucosamine 6-phosphate transport via diffusion (extracellular to periplasm), encoded by phoE or ompF or ompN or ompC.
- D-Glucosamine [extracellular space] <=> D-Glucosamine [periplasm]. D-glucosamine transport via diffusion (extracellular to periplasm), encoded by phoE or ompF or ompN or ompC.
- Gamma-butyrobetaine [extracellular space] <=> Gamma-butyrobetaine [periplasm]. Gamma-butyrobetaine transport via diffusion (extracellular to periplasm), encoded by phoE or ompF or ompN or ompC.
- GDP [extracellular space] <=> GDP [periplasm]. GDP transport via diffusion (extracellular to periplasm), encoded by ompN or ompC or ompF or phoE.
- D-Gluconate [extracellular space] <=> D-Gluconate [periplasm]. D-gluconate transport via diffusion (extracellular to periplasm), encoded by phoE or ompF or ompN or ompC.
- D-Glucarate [extracellular space] <=> D-Glucarate [periplasm]. D-glucarate transport via diffusion (extracellular to periplasm), encoded by phoE or ompF or ompN or ompC.
- D-Glucuronate 1-phosphate [extracellular space] <=> D-Glucuronate 1-phosphate [periplasm]. D-glucuronate 1-phosphate transport via diffusion (extracellular to periplasm), encoded by phoE or ompF or ompN or ompC.
- D-Glucuronate [extracellular space] <=> D-Glucuronate [periplasm]. D-glucuronat transport via diffusion (extracellular to periplasm), encoded by phoE or ompF or ompN or ompC.
- D-Glucose [extracellular space] <=> D-Glucose [periplasm]. Glucose transport via diffusion (extracellular to periplasm), encoded by phoE or ompF or ompN or ompC.
- L-Glutamine [extracellular space] <=> L-Glutamine [periplasm]. L-glutamine transport via diffusion (extracellular to periplasm), encoded by phoE or ompF or ompN or ompC.
- L-Glutamate [extracellular space] <=> L-Glutamate [periplasm]. L-glutamate transport via diffusion (extracellular to periplasm), encoded by phoE or ompF or ompN or ompC.
- D-Glyceraldehyde [extracellular space] <=> D-Glyceraldehyde [periplasm]. Glyceraldehyde transport via diffusion (extracellular to periplasm), encoded by phoE or ompF or ompN or ompC.
- Glycine betaine [extracellular space] <=> Glycine betaine [periplasm]. Glycine betaine transport via diffusion (extracellular to periplasm), encoded by phoE or ompF or ompN or ompC.

Subsystem: Transport, Outer Membrane Porin